One subsystem of AGORA2 Escherichia coli EC1866, a genome-scale metabolic model of Escherichia coli EC1866, version 2.01: 205 reactions and 78 genes (part 2 of 2).

reaction | equation | compartment | EC | gene rule | PMID
anteisoheptadecanoyl-phosphatidylserine decarboxylase | H+ + Phosphatidylserine (14-methyl-hexadecanoyl, anteiso-C17) => CO2 + Phosphatidylethanolamine (14-methyl-hexadecanoyl, anteiso-C17) | cytosol | 4.1.1.65 | ECEC1866_RS02260 | -
isotetradecanoyl-glycerol-3-phosphate O-acyltransferase | Glycerol 3-phosphate + H+ + fa1coa,Iso-C14:0 CoA Isotetradecanoyl-CoA => 1-isotetradecanoyl-sn-glycerol 3-phosphate (12-methyl-tridecanoyl, iso-C14) + CoA | cytosol | 2.3.1.15 | (WP_001272796.1 or ECEC1866_RS02930) or (ECEC1866_RS19720 and ECEC1866_RS08005) | -
isotetradecanoyl-1-acylglycerol-3-phosphate O-acyltransferase | 1-isotetradecanoyl-sn-glycerol 3-phosphate (12-methyl-tridecanoyl, iso-C14) + fa1coa,Iso-C14:0 CoA Isotetradecanoyl-CoA => CoA + H+ + 1,2-diisotetradecanoyl-sn-glycerol 3-phosphate (12-methyl-tridecanoyl, iso-C14) | cytosol | 2.3.1.51 | WP_000965712.1 or ECEC1866_RS08195 | -
isotetradecanoyl-phosphatidate cytidylyltransferase | CTP + H+ + 1,2-diisotetradecanoyl-sn-glycerol 3-phosphate (12-methyl-tridecanoyl, iso-C14) => CDP-1,2-diisotetradecanoylglycerol (12-methyl-tridecanoyl, iso-C14) + Diphosphate | cytosol | 2.7.7.41 | ECEC1866_RS00535 or ECEC1866_RS17535 or WP_000890958.1 or WP_000922446.1 | -
isotetradecanoyl-CDPdiacylglycerolsn-glycerol-3-phosphate 3-phosphatidyltransferase | CDP-1,2-diisotetradecanoylglycerol (12-methyl-tridecanoyl, iso-C14) + Glycerol 3-phosphate => CMP + H+ + Phosphatidylglycerophosphate (12-methyltridecanoyl, iso-C14) | cytosol | 2.7.8.5 | WP_001160187.1 or ECEC1866_RS17540 or ECEC1866_RS14765 | -
isotetradecanoyl-Phosphatidylglycerophosphate phosphohydrolase | H2O + Phosphatidylglycerophosphate (12-methyltridecanoyl, iso-C14) => Phosphatidylglycerol (12-methyltridecanoyl, iso-C14) + phosphate | cytosol | 3.1.3.27 | (WP_000154043.1 or ECEC1866_RS24070) or (WP_001256538.1 or ECEC1866_RS17970) | -
isotetradecanoyl-CDPdiacylglycerol-serine O-phosphatidyltransferase | CDP-1,2-diisotetradecanoylglycerol (12-methyl-tridecanoyl, iso-C14) + L-serine => CMP + H+ + Phosphatidylserine (12-methyl-tridecanoyl, iso-C14) | cytosol | 2.7.8.8 | ECEC1866_RS10265 | -
isotetradecanoyl-phosphatidylserine decarboxylase | H+ + Phosphatidylserine (12-methyl-tridecanoyl, iso-C14) => CO2 + Phosphatidylethanolamine (12-methyl-tridecanoyl, iso-C14) | cytosol | 4.1.1.65 | ECEC1866_RS02260 | -
isopentadecanoyl-glycerol-3-phosphate O-acyltransferase | Glycerol 3-phosphate + H+ + fa3coa,Iso-C15:0 CoA Isopentadecanoyl-CoA => 1-isopentadecanoyl-sn-glycerol 3-phosphate (13-methyl-tetradecanoyl, iso-C15) + CoA | cytosol | 2.3.1.15 | (ECEC1866_RS02930 or WP_001272796.1) or (ECEC1866_RS08005 and ECEC1866_RS19720) | -
isopentadecanoyl-1-acylglycerol-3-phosphate O-acyltransferase | 1-isopentadecanoyl-sn-glycerol 3-phosphate (13-methyl-tetradecanoyl, iso-C15) + fa3coa,Iso-C15:0 CoA Isopentadecanoyl-CoA => CoA + H+ + 1,2-diisopentadecanoyl-sn-glycerol 3-phosphate (13-methyl-tetradecanoyl, iso-C15) | cytosol | 2.3.1.51 | ECEC1866_RS08195 or WP_000965712.1 | -
isopentadecanoyl-phosphatidate cytidylyltransferase | CTP + H+ + 1,2-diisopentadecanoyl-sn-glycerol 3-phosphate (13-methyl-tetradecanoyl, iso-C15) => CDP-1,2-diisopentadecanoylglycerol (13-methyl-tetradecanoyl, iso-C15) + Diphosphate | cytosol | 2.7.7.41 | WP_000922446.1 or WP_000890958.1 or ECEC1866_RS17535 or ECEC1866_RS00535 | -
isopentadecanoyl-CDPdiacylglycerolsn-glycerol-3-phosphate 3-phosphatidyltransferase | CDP-1,2-diisopentadecanoylglycerol (13-methyl-tetradecanoyl, iso-C15) + Glycerol 3-phosphate => CMP + H+ + Phosphatidylglycerophosphate (13-methyltetradecanoyl, iso-C15) | cytosol | 2.7.8.5 | ECEC1866_RS17540 or ECEC1866_RS14765 or WP_001160187.1 | -
isopentadecanoyl-Phosphatidylglycerophosphate phosphohydrolase | H2O + Phosphatidylglycerophosphate (13-methyltetradecanoyl, iso-C15) => Phosphatidylglycerol (13-methyltetradecanoyl, iso-C15) + phosphate | cytosol | 3.1.3.27 | (ECEC1866_RS24070 or WP_000154043.1) or (WP_001256538.1 or ECEC1866_RS17970) | -
isopentadecanoyl-CDPdiacylglycerol-serine O-phosphatidyltransferase | CDP-1,2-diisopentadecanoylglycerol (13-methyl-tetradecanoyl, iso-C15) + L-serine => CMP + H+ + Phosphatidylserine (13-methyl-tetradecanoyl, iso-C15) | cytosol | 2.7.8.8 | ECEC1866_RS10265 | -
isopentadecanoyl-phosphatidylserine decarboxylase | H+ + Phosphatidylserine (13-methyl-tetradecanoyl, iso-C15) => CO2 + Phosphatidylethanolamine (13-methyl-tetradecanoyl, iso-C15) | cytosol | 4.1.1.65 | ECEC1866_RS02260 | -
isohexadecanoyl-glycerol-3-phosphate O-acyltransferase | Glycerol 3-phosphate + H+ + fa6coa,Iso-C16:0 CoA Isohexadecanoyl-CoA => 1-isohexadecanoyl-sn-glycerol 3-phosphate (14-methyl-pentadecanoyl, iso-C16) + CoA | cytosol | 2.3.1.15 | (WP_001272796.1 or ECEC1866_RS02930) or (ECEC1866_RS08005 and ECEC1866_RS19720) | -
isohexadecanoyl-1-acylglycerol-3-phosphate O-acyltransferase | 1-isohexadecanoyl-sn-glycerol 3-phosphate (14-methyl-pentadecanoyl, iso-C16) + fa6coa,Iso-C16:0 CoA Isohexadecanoyl-CoA => CoA + H+ + 1,2-diisohexadecanoyl-sn-glycerol 3-phosphate (14-methyl-pentadecanoyl, iso-C16) | cytosol | 2.3.1.51 | ECEC1866_RS08195 or WP_000965712.1 | -
isohexadecanoyl-phosphatidate cytidylyltransferase | CTP + H+ + 1,2-diisohexadecanoyl-sn-glycerol 3-phosphate (14-methyl-pentadecanoyl, iso-C16) => CDP-1,2-diisohexadecanoylglycerol (14-methyl-pentadecanoyl, iso-C16) + Diphosphate | cytosol | 2.7.7.41 | ECEC1866_RS17535 or WP_000890958.1 or ECEC1866_RS00535 or WP_000922446.1 | -
isohexadecanoyl-CDPdiacylglycerolsn-glycerol-3-phosphate 3-phosphatidyltransferase | CDP-1,2-diisohexadecanoylglycerol (14-methyl-pentadecanoyl, iso-C16) + Glycerol 3-phosphate => CMP + H+ + Phosphatidylglycerophosphate (14-methylpentadecanoyl, iso-C16) | cytosol | 2.7.8.5 | ECEC1866_RS14765 or ECEC1866_RS17540 or WP_001160187.1 | -
isohexadecanoyl-Phosphatidylglycerophosphate phosphohydrolase | H2O + Phosphatidylglycerophosphate (14-methylpentadecanoyl, iso-C16) => Phosphatidylglycerol (14-methylpentadecanoyl, iso-C16) + phosphate | cytosol | 3.1.3.27 | (ECEC1866_RS24070 or WP_000154043.1) or (WP_001256538.1 or ECEC1866_RS17970) | -
isohexadecanoyl-CDPdiacylglycerol-serine O-phosphatidyltransferase | CDP-1,2-diisohexadecanoylglycerol (14-methyl-pentadecanoyl, iso-C16) + L-serine => CMP + H+ + Phosphatidylserine (14-methyl-pentadecanoyl, iso-C16) | cytosol | 2.7.8.8 | ECEC1866_RS10265 | -
isohexadecanoyl-phosphatidylserine decarboxylase | H+ + Phosphatidylserine (14-methyl-pentadecanoyl, iso-C16) => CO2 + Phosphatidylethanolamine (14-methyl-pentadecanoyl, iso-C16) | cytosol | 4.1.1.65 | ECEC1866_RS02260 | -
isoheptadecanoyl-glycerol-3-phosphate O-acyltransferase | Glycerol 3-phosphate + fa11coa, Iso-C17:0 CoA Isoheptadecanoyl-CoA => 1-isoheptadecanoyl-sn-glycerol 3-phosphate (15-methyl-hexadecanoyl, iso-C17) + CoA | cytosol | 2.3.1.15 | (ECEC1866_RS02930 or WP_001272796.1) or (ECEC1866_RS19720 and ECEC1866_RS08005) | -
isoheptadecanoyl-1-acylglycerol-3-phosphate O-acyltransferase | 1-isoheptadecanoyl-sn-glycerol 3-phosphate (15-methyl-hexadecanoyl, iso-C17) + fa11coa, Iso-C17:0 CoA Isoheptadecanoyl-CoA => CoA + 1,2-diisoheptadecanoyl-sn-glycerol 3-phosphate (15-methyl-hexadecanoyl, iso-C17) | cytosol | 2.3.1.51 | ECEC1866_RS08195 or WP_000965712.1 | -
isoheptadecanoyl-phosphatidate cytidylyltransferase | CTP + H+ + 1,2-diisoheptadecanoyl-sn-glycerol 3-phosphate (15-methyl-hexadecanoyl, iso-C17) => CDP-1,2-diisoheptadecanoylglycerol (15-methyl-hexadecanoyl, iso-C17) + Diphosphate | cytosol | 2.7.7.41 | WP_000922446.1 or WP_000890958.1 or ECEC1866_RS17535 or ECEC1866_RS00535 | -
isoheptadecanoyl-CDPdiacylglycerolsn-glycerol-3-phosphate 3-phosphatidyltransferase | CDP-1,2-diisoheptadecanoylglycerol (15-methyl-hexadecanoyl, iso-C17) + Glycerol 3-phosphate => CMP + H+ + Phosphatidylglycerophosphate (15-methyl-hexadecanoyl, iso-C17) | cytosol | 2.7.8.5 | ECEC1866_RS17540 or ECEC1866_RS14765 or WP_001160187.1 | -
isoheptadecanoyl-Phosphatidylglycerophosphate phosphohydrolase | H2O + Phosphatidylglycerophosphate (15-methyl-hexadecanoyl, iso-C17) => Phosphatidylglycerol (15-methyl-hexadecanoyl, iso-C17) + phosphate | cytosol | 3.1.3.27 | (WP_000154043.1 or ECEC1866_RS24070) or (WP_001256538.1 or ECEC1866_RS17970) | -
isoheptadecanoyl-CDPdiacylglycerol-serine O-phosphatidyltransferase | CDP-1,2-diisoheptadecanoylglycerol (15-methyl-hexadecanoyl, iso-C17) + L-serine => CMP + H+ + Phosphatidylserine (15-methyl-hexadecanoyl, iso-C17) | cytosol | 2.7.8.8 | ECEC1866_RS10265 | -
isoheptadecanoyl-phosphatidylserine decarboxylase | H+ + Phosphatidylserine (15-methyl-hexadecanoyl, iso-C17) => CO2 + Phosphatidylethanolamine (15-methyl-hexadecanoyl, iso-C17) | cytosol | 4.1.1.65 | ECEC1866_RS02260 | -
Glycerol-3-Phosphate Dehydrogenase (NAD) | Glycerol 3-phosphate + NAD+ <=> Dihydroxyacetone phosphate + H+ + NADH | cytosol | 1.1.1.94 | ECEC1866_RS05315 or ECEC1866_RS05315 | -
Alkaline Phosphatase | Dihydroxyacetone phosphate + H2O => glycerone + phosphate | cytosol | 3.1.3.1 | (ECEC1866_RS24255 or WP_001301493.1) or (WP_000114286.1 or WP_000985542.1) | -
Acyl-CoA:glycerone-phosphate O-acyltransferase | Acyl coenzyme A + Dihydroxyacetone phosphate <=> 1-acylglycerone 3-phosphate(2-) + CoA + H+ | cytosol | - | WP_001122786.1 or ECEC1866_RS03110 | -
glycerol-3-phosphate dehydrogenase (NADP) | Glycerol 3-phosphate + NADP+ => Dihydroxyacetone phosphate + H+ + NADPH | cytosol | 1.1.1.94 | ECEC1866_RS05315 or ECEC1866_RS05315 | -
glycerol-3-phosphate dehydrogenase (ubiquinone-8) | Glycerol 3-phosphate + Ubiquinone-8 => Dihydroxyacetone phosphate + Ubiquinol-8 | cytosol | 1.1.99.5 | WP_000448121.1 | -
glycerol-3-phosphate dehydrogenase (menaquinone-8) | Glycerol 3-phosphate + Menaquinone 8 => Dihydroxyacetone phosphate + Menaquinol 8 | cytosol | 1.1.99.5 | ECEC1866_RS06385 or ((WP_000857257.1 or ECEC1866_RS12385) and (WP_001209872.1 or ECEC1866_RS12380)) | -
glycerol-3-phosphate dehydrogenase (demethylmenaquinone-8) | 2-Demethylmenaquinone 8 + Glycerol 3-phosphate => 2-Demethylmenaquinol 8 + Dihydroxyacetone phosphate | cytosol | 1.1.99.5 | ECEC1866_RS06385 or ((ECEC1866_RS12385 or WP_000857257.1) and (ECEC1866_RS12380 or WP_001209872.1)) | -
glycerol 3 phosphate dehydrogenase FAD irreversible | FAD + Glycerol 3-phosphate => Dihydroxyacetone phosphate + FADH2 | cytosol | - | (WP_001209872.1 or ECEC1866_RS12380) or ECEC1866_RS06385 or (WP_000857257.1 or ECEC1866_RS12385) or WP_000448121.1 | -
Glycerol:NADP+ Oxidoreductase | Glycerol + NADP+ <=> D-Glyceraldehyde + H+ + NADPH | cytosol | 1.1.1.72 | WP_001186359.1 | -
Phosphatidylserine syntase (n-C14:0) | CDP-1,2-ditetradecanoylglycerol + L-serine => CMP + H+ + phosphatidylserine (ditetradecanoyl, n-C14:0) | cytosol | 2.7.8.8 | ECEC1866_RS10265 | -
Phosphatidylserine decarboxylase (n-C14:0) | H+ + phosphatidylserine (ditetradecanoyl, n-C14:0) => CO2 + phosphatidylethanolamine (ditetradecanoyl, n-C14:0) | cytosol | 4.1.1.65 | ECEC1866_RS02260 | -
N-Acyl-L-amino-acid amidohydrolase | N-Acyl-L-amino acid + H2O <=> R total + H+ + L-2-Amino acid | cytosol | - | WP_001277793.1 | -
6-carboxyhexanoate-CoA ligase | ATP + CoA + Pimelate => AMP + Pimeloyl-CoA + Diphosphate | cytosol | 6.2.1.14 | - | -
diacylglycerol kinase (n-C12:0) | 1,2-Diacyl-sn-glycerol (didodecanoyl, n-C12:0) + ATP => ADP + H+ + 1,2-didodecanoyl-sn-glycerol 3-phosphate | cytosol | 2.7.1.107 | WP_000024297.1 or WP_000002907.1 or ECEC1866_RS02925 or ECEC1866_RS20335 | -
diacylglycerol kinase (n-C14:0) | 1,2-Diacyl-sn-glycerol (ditetradecanoyl, n-C14:0) + ATP => ADP + H+ + 1,2-ditetradecanoyl-sn-glycerol 3-phosphate | cytosol | 2.7.1.107 | ECEC1866_RS02925 or WP_000024297.1 or WP_000002907.1 or ECEC1866_RS20335 | -
diacylglycerol kinase (n-C14:1) | 1,2-Diacyl-sn-glycerol (ditetradec-7-enoyl, n-C14:1) + ATP => ADP + H+ + 1,2-ditetradec-7-enoyl-sn-glycerol 3-phosphate | cytosol | 2.7.1.107 | WP_000002907.1 or WP_000024297.1 or ECEC1866_RS02925 or ECEC1866_RS20335 | -
diacylglycerol kinase (n-C16:0) | 1,2-Diacyl-sn-glycerol (dihexadecanoyl, n-C16:0) + ATP => ADP + H+ + 1,2-dihexadecanoyl-sn-glycerol 3-phosphate | cytosol | 2.7.1.107 | ECEC1866_RS02925 or WP_000002907.1 or WP_000024297.1 or ECEC1866_RS20335 | -
diacylglycerol kinase (n-C16:1) | 1,2-Diacyl-sn-glycerol (dihexadec-9-enoyl, n-C16:1) + ATP => ADP + H+ + 1,2-dihexadec-9-enoyl-sn-glycerol 3-phosphate | cytosol | 2.7.1.107 | ECEC1866_RS20335 or ECEC1866_RS02925 or WP_000002907.1 or WP_000024297.1 | -
diacylglycerol kinase (n-C18:0) | 1,2-Diacyl-sn-glycerol (dioctadecanoyl, n-C18:0) + ATP => ADP + H+ + 1,2-dioctadecanoyl-sn-glycerol 3-phosphate | cytosol | 2.7.1.107 | WP_000024297.1 or WP_000002907.1 or ECEC1866_RS02925 or ECEC1866_RS20335 | -
diacylglycerol kinase (n-C18:1) | 1,2-Diacyl-sn-glycerol (dioctadec-11-enoyl, n-C18:1) + ATP => ADP + H+ + 1,2-dioctadec-11-enoyl-sn-glycerol 3-phosphate | cytosol | 2.7.1.107 | ECEC1866_RS20335 or ECEC1866_RS02925 or WP_000002907.1 or WP_000024297.1 | -
Ethanolamine-Phosphate Cytidylyltransferase | (2-Aminoethyl)phosphonate + CTP + H+ => CMP-2-aminoethylphosphonate + Diphosphate | cytosol | 2.7.7.14 | ECEC1866_RS23045 | -
Glycerophosphodiester Phosphodiesterase (Glycerophosphocholine) | sn-Glycero-3-phosphocholine + H2O => Choline + Glycerol 3-phosphate + H+ | cytosol | 3.1.4.2, 3.1.4.46 | (WP_000073575.1 or WP_000779084.1 or ECEC1866_RS06270) or ECEC1866_RS12395 | -
Choline dehydrogenase (NADP) | Choline + NADP+ <=> betaine aldehyde + H+ + NADPH | cytosol | - | ECEC1866_RS24510 or ECEC1866_RS01975 or ECEC1866_RS18505 or ECEC1866_RS05405 or ECEC1866_RS17215 or WP_000737331.1 | -
Phosphatidylcholine:Sterol O-Acyltransferase | cholesterol + Phosphatidylcholine => lysophosphatidylcholine + cholesterol ester | cytosol | 2.3.1.43 | WP_000118816.1 or ECEC1866_RS22140 | -
Lysolecithin 2,3-acylmutase | 2-Acyl-Sn-Glycero-3-Phosphocholine <=> lysophosphatidylcholine | cytosol | - | ECEC1866_RS07435 or WP_000071140.1 | -
anteisoheptadecanoyl-Diacylglycerol kinase | 1,2-Dianteisoheptadecanoyl-sn-glycerol + ATP => ADP + H+ + 1,2-dianteisoheptadecanoyl-sn-glycerol 3-phosphate (14-methyl-hexadecanoyl, anteiso-C17) | cytosol | 2.7.1.107 | WP_000002907.1 or WP_000024297.1 or ECEC1866_RS02925 or ECEC1866_RS20335 | -
anteisopentadecanoyl-Diacylglycerol kinase | 1,2-Dianteisopentadecanoyl-sn-glycerol + ATP => ADP + H+ + 1,2-dianteisopentadecanoyl-sn-glycerol 3-phosphate (12-methyl-tetradecanoyl, anteiso-C15) | cytosol | 2.7.1.107 | ECEC1866_RS20335 or WP_000024297.1 or WP_000002907.1 or ECEC1866_RS02925 | -
isoheptadecanoyl-Diacylglycerol kinase | 1,2-Diisoheptadecanoyl-sn-glycerol + ATP => ADP + H+ + 1,2-diisoheptadecanoyl-sn-glycerol 3-phosphate (15-methyl-hexadecanoyl, iso-C17) | cytosol | 2.7.1.107 | ECEC1866_RS20335 or WP_000024297.1 or WP_000002907.1 or ECEC1866_RS02925 | -
isohexadecanoyl-Diacylglycerol kinase | 1,2-Diisohexadecanoyl-sn-glycerol + ATP => ADP + H+ + 1,2-diisohexadecanoyl-sn-glycerol 3-phosphate (14-methyl-pentadecanoyl, iso-C16) | cytosol | 2.7.1.107 | ECEC1866_RS02925 or WP_000002907.1 or WP_000024297.1 or ECEC1866_RS20335 | -
isopentadecanoyl-Diacylglycerol kinase | 1,2-Diisopentadecanoyl-sn-glycerol + ATP => ADP + H+ + 1,2-diisopentadecanoyl-sn-glycerol 3-phosphate (13-methyl-tetradecanoyl, iso-C15) | cytosol | 2.7.1.107 | ECEC1866_RS20335 or WP_000002907.1 or WP_000024297.1 or ECEC1866_RS02925 | -
isotetradecanoyl-Diacylglycerol kinase | 1,2-Diisotetradecanoyl-sn-glycerol + ATP => ADP + H+ + 1,2-diisotetradecanoyl-sn-glycerol 3-phosphate (12-methyl-tridecanoyl, iso-C14) | cytosol | 2.7.1.107 | WP_000024297.1 or WP_000002907.1 or ECEC1866_RS02925 or ECEC1866_RS20335 | -
Lysophospholipase L1 (2-acylglycerophosphoethanolamine, n-C12:0) | 1-Acyl-sn-glycero-3-phosphoethanolamine (n-C12:0) + H2O => laurate + sn-Glycero-3-phosphoethanolamine + H+ | cytosol | 3.1.1.5 | ECEC1866_RS03995 or WP_000487652.1 | -
Glycerophosphodiester phosphodiesterase (Glycerophosphoethanolamine) | sn-Glycero-3-phosphoethanolamine + H2O => Ethanolamine + Glycerol 3-phosphate + H+ | cytosol | 3.1.4.46 | (ECEC1866_RS06270 or WP_000779084.1 or WP_000073575.1) or ECEC1866_RS12395 | -
Lysophospholipase L1 (2-acylglycerophosphoethanolamine, n-C14:0) | 1-Acyl-sn-glycero-3-phosphoethanolamine (n-C14:0) + H2O => sn-Glycero-3-phosphoethanolamine + H+ + tetradecanoate (n-C14:0) | cytosol | 3.1.1.5 | ECEC1866_RS03995 or WP_000487652.1 | -
Lysophospholipase L1 (2-acylglycerophosphoethanolamine, n-C14:1) | 1-Acyl-sn-glycero-3-phosphoethanolamine (n-C14:1) + H2O => sn-Glycero-3-phosphoethanolamine + H+ + tetradecenoate (n-C14:1) | cytosol | 3.1.1.5 | ECEC1866_RS03995 or WP_000487652.1 | -
Lysophospholipase L1 (2-acylglycerophosphoethanolamine, n-C16:0) | 1-Acyl-sn-glycero-3-phosphoethanolamine (n-C16:0) + H2O => sn-Glycero-3-phosphoethanolamine + H+ + Hexadecanoate (n-C16:0) | cytosol | 3.1.1.5 | ECEC1866_RS03995 or WP_000487652.1 | -
Lysophospholipase L1 (2-acylglycerophosphoethanolamine, n-C16:1) | 1-Acyl-sn-glycero-3-phosphoethanolamine (n-C16:1) + H2O => sn-Glycero-3-phosphoethanolamine + H+ + Hexadecenoate (n-C16:1) | cytosol | 3.1.1.5 | WP_000487652.1 or ECEC1866_RS03995 | -
Lysophospholipase L1 (2-acylglycerophosphoethanolamine, n-C18:0) | 1-Acyl-sn-glycero-3-phosphoethanolamine (n-C18:0) + H2O => sn-Glycero-3-phosphoethanolamine + H+ + octadecanoate (n-C18:0) | cytosol | 3.1.1.5 | ECEC1866_RS03995 or WP_000487652.1 | -
Lysophospholipase L1 (2-acylglycerophosphoethanolamine, n-C18:1) | 1-Acyl-sn-glycero-3-phosphoethanolamine (n-C18:1) + H2O => sn-Glycero-3-phosphoethanolamine + H+ + octadecenoate (n-C18:1) | cytosol | 3.1.1.5 | ECEC1866_RS03995 or WP_000487652.1 | -
Lysophospholipase L1 (2-acylglycerophosphoglycerol, n-C12:0) | 1-Acyl-sn-glycero-3-phosphoglycerol (n-C12:0) + H2O => laurate + Glycerophosphoglycerol + H+ | cytosol | 3.1.1.5 | ECEC1866_RS03995 or WP_000487652.1 | -
Glycerophosphodiester phosphodiesterase (Glycerophosphoglycerol) | Glycerophosphoglycerol + H2O => Glycerol 3-phosphate + Glycerol + H+ | cytosol | 3.1.4.46 | (WP_000779084.1 or ECEC1866_RS06270 or WP_000073575.1) or ECEC1866_RS12395 | -
Lysophospholipase L1 (2-acylglycerophosphoglycerol, n-C14:0) | 1-Acyl-sn-glycero-3-phosphoglycerol (n-C14:0) + H2O => Glycerophosphoglycerol + H+ + tetradecanoate (n-C14:0) | cytosol | 3.1.1.5 | WP_000487652.1 or ECEC1866_RS03995 | -
Lysophospholipase L1 (2-acylglycerophosphoglycerol, n-C14:1) | 1-Acyl-sn-glycero-3-phosphoglycerol (n-C14:1) + H2O => Glycerophosphoglycerol + H+ + tetradecenoate (n-C14:1) | cytosol | 3.1.1.5 | ECEC1866_RS03995 or WP_000487652.1 | -
Lysophospholipase L1 (2-acylglycerophosphoglycerol, n-C16:0) | 1-Acyl-sn-glycero-3-phosphoglycerol (n-C16:0) + H2O => Glycerophosphoglycerol + H+ + Hexadecanoate (n-C16:0) | cytosol | 3.1.1.5 | WP_000487652.1 or ECEC1866_RS03995 | -
Lysophospholipase L1 (2-acylglycerophosphoglycerol, n-C16:1) | 1-Acyl-sn-glycero-3-phosphoglycerol (n-C16:1) + H2O => Glycerophosphoglycerol + H+ + Hexadecenoate (n-C16:1) | cytosol | 3.1.1.5 | WP_000487652.1 or ECEC1866_RS03995 | -
Lysophospholipase L1 (2-acylglycerophosphoglycerol, n-C18:0) | 1-Acyl-sn-glycero-3-phosphoglycerol (n-C18:0) + H2O => Glycerophosphoglycerol + H+ + octadecanoate (n-C18:0) | cytosol | 3.1.1.5 | ECEC1866_RS03995 or WP_000487652.1 | -
Lysophospholipase L1 (2-acylglycerophosphoglycerol, n-C18:1) | 1-Acyl-sn-glycero-3-phosphoglycerol (n-C18:1) + H2O => Glycerophosphoglycerol + H+ + octadecenoate (n-C18:1) | cytosol | 3.1.1.5 | ECEC1866_RS03995 or WP_000487652.1 | -
Lysophospholipase L2 (2-acylglycerophosphotidate, n-C12:0) | 2-dodecanoyl-sn-glycerol 3-phosphate + H2O => laurate + Glycerol 3-phosphate + 2 H+ | cytosol | 3.1.1.5 | WP_000487652.1 or ECEC1866_RS03995 | -
Lysophospholipase L2 (2-acylglycerophosphotidate, n-C14:0) | 2-tetradecanoyl-sn-glycerol 3-phosphate + H2O => Glycerol 3-phosphate + 2 H+ + tetradecanoate (n-C14:0) | cytosol | 3.1.1.5 | ECEC1866_RS03995 or WP_000487652.1 | -
Lysophospholipase L2 (2-acylglycerophosphotidate, n-C14:1) | 2-tetradec-7-enoyl-sn-glycerol 3-phosphate + H2O => Glycerol 3-phosphate + 2 H+ + tetradecenoate (n-C14:1) | cytosol | 3.1.1.5 | ECEC1866_RS03995 or WP_000487652.1 | -
Lysophospholipase L2 (2-acylglycerophosphotidate, n-C16:0) | 2-hexadecanoyl-sn-glycerol 3-phosphate + H2O => Glycerol 3-phosphate + 2 H+ + Hexadecanoate (n-C16:0) | cytosol | 3.1.1.5 | ECEC1866_RS03995 or WP_000487652.1 | -
Lysophospholipase L2 (2-acylglycerophosphotidate, n-C16:1) | 2-hexadec-9-enoyl-sn-glycerol 3-phosphate + H2O => Glycerol 3-phosphate + 2 H+ + Hexadecenoate (n-C16:1) | cytosol | 3.1.1.5 | WP_000487652.1 or ECEC1866_RS03995 | -
Lysophospholipase L2 (2-acylglycerophosphotidate, n-C18:0) | 2-octadecanoyl-sn-glycerol 3-phosphate + H2O => Glycerol 3-phosphate + 2 H+ + octadecanoate (n-C18:0) | cytosol | 3.1.1.5 | ECEC1866_RS03995 or WP_000487652.1 | -
Lysophospholipase L2 (2-acylglycerophosphotidate, n-C18:1) | 2-octadec-11-enoyl-sn-glycerol 3-phosphate + H2O => Glycerol 3-phosphate + 2 H+ + octadecenoate (n-C18:1) | cytosol | 3.1.1.5 | WP_000487652.1 or ECEC1866_RS03995 | -
Lysophospholipase L2 (2-acylglycerophosphoethanolamine, n-C12:0) | 2-Acyl-sn-glycero-3-phosphoethanolamine (n-C12:0) + H2O => laurate + sn-Glycero-3-phosphoethanolamine + H+ | cytosol | 3.1.1.5 | WP_000487652.1 or ECEC1866_RS03995 | -
Lysophospholipase L2 (2-acylglycerophosphoethanolamine, n-C14:0) | 2-Acyl-sn-glycero-3-phosphoethanolamine (n-C14:0) + H2O => sn-Glycero-3-phosphoethanolamine + H+ + tetradecanoate (n-C14:0) | cytosol | 3.1.1.5 | ECEC1866_RS03995 or WP_000487652.1 | -
Lysophospholipase L2 (2-acylglycerophosphoethanolamine, n-C14:1) | 2-Acyl-sn-glycero-3-phosphoethanolamine (n-C14:1) + H2O => sn-Glycero-3-phosphoethanolamine + H+ + tetradecenoate (n-C14:1) | cytosol | 3.1.1.5 | WP_000487652.1 or ECEC1866_RS03995 | -
Lysophospholipase L2 (2-acylglycerophosphoethanolamine, n-C16:0) | 2-Acyl-sn-glycero-3-phosphoethanolamine (n-C16:0) + H2O => sn-Glycero-3-phosphoethanolamine + H+ + Hexadecanoate (n-C16:0) | cytosol | 3.1.1.5 | WP_000487652.1 or ECEC1866_RS03995 | -
Lysophospholipase L2 (2-acylglycerophosphoethanolamine, n-C16:1) | 2-Acyl-sn-glycero-3-phosphoethanolamine (n-C16:1) + H2O => sn-Glycero-3-phosphoethanolamine + H+ + Hexadecenoate (n-C16:1) | cytosol | 3.1.1.5 | ECEC1866_RS03995 or WP_000487652.1 | -
Lysophospholipase L2 (2-acylglycerophosphoethanolamine, n-C18:0) | 2-Acyl-sn-glycero-3-phosphoethanolamine (n-C18:0) + H2O => sn-Glycero-3-phosphoethanolamine + H+ + octadecanoate (n-C18:0) | cytosol | 3.1.1.5 | WP_000487652.1 or ECEC1866_RS03995 | -
Lysophospholipase L2 (2-acylglycerophosphoethanolamine, n-C18:1) | 2-Acyl-sn-glycero-3-phosphoethanolamine (n-C18:1) + H2O => sn-Glycero-3-phosphoethanolamine + H+ + octadecenoate (n-C18:1) | cytosol | 3.1.1.5 | WP_000487652.1 or ECEC1866_RS03995 | -
Lysophospholipase L2 (2-acylglycerophosphoglycerol, n-C12:0) | 2-Acyl-sn-glycero-3-phosphoglycerol (n-C12:0) + H2O => laurate + Glycerophosphoglycerol + H+ | cytosol | 3.1.1.5 | WP_000487652.1 or ECEC1866_RS03995 | -
Lysophospholipase L2 (2-acylglycerophosphoglycerol, n-C14:0) | 2-Acyl-sn-glycero-3-phosphoglycerol (n-C14:0) + H2O => Glycerophosphoglycerol + H+ + tetradecanoate (n-C14:0) | cytosol | 3.1.1.5 | WP_000487652.1 or ECEC1866_RS03995 | -
Lysophospholipase L2 (2-acylglycerophosphoglycerol, n-C14:1) | 2-Acyl-sn-glycero-3-phosphoglycerol (n-C14:1) + H2O => Glycerophosphoglycerol + H+ + tetradecenoate (n-C14:1) | cytosol | 3.1.1.5 | WP_000487652.1 or ECEC1866_RS03995 | -
Lysophospholipase L2 (2-acylglycerophosphoglycerol, n-C16:0) | 2-Acyl-sn-glycero-3-phosphoglycerol (n-C16:0) + H2O => Glycerophosphoglycerol + H+ + Hexadecanoate (n-C16:0) | cytosol | 3.1.1.5 | WP_000487652.1 or ECEC1866_RS03995 | -
Lysophospholipase L2 (2-acylglycerophosphoglycerol, n-C16:1) | 2-Acyl-sn-glycero-3-phosphoglycerol (n-C16:1) + H2O => Glycerophosphoglycerol + H+ + Hexadecenoate (n-C16:1) | cytosol | 3.1.1.5 | ECEC1866_RS03995 or WP_000487652.1 | -
Lysophospholipase L2 (2-acylglycerophosphoglycerol, n-C18:0) | 2-Acyl-sn-glycero-3-phosphoglycerol (n-C18:0) + H2O => Glycerophosphoglycerol + H+ + octadecanoate (n-C18:0) | cytosol | 3.1.1.5 | WP_000487652.1 or ECEC1866_RS03995 | -
Lysophospholipase L2 (2-acylglycerophosphoglycerol, n-C18:1) | 2-Acyl-sn-glycero-3-phosphoglycerol (n-C18:1) + H2O => Glycerophosphoglycerol + H+ + octadecenoate (n-C18:1) | cytosol | 3.1.1.5 | WP_000487652.1 or ECEC1866_RS03995 | -
Serine-phosphoethanolamine ethanolaminephosphohydrolase | H2O + Serine phosphoethanolamine <=> O-phosphonatoethanaminium(1-) + H+ + L-serine | cytosol | - | ECEC1866_RS08110 | -
Phosphoethanolamine Cytidyltransferase | CTP + O-phosphonatoethanaminium(1-) + H+ => CDP-ethanolamine(1-) + Diphosphate | cytosol | 2.7.7.14 | ECEC1866_RS23045 | -
Alkyl Acylglycerol Phosphoethanolamine Transferase | 1-alkyl 2-acylglycerol + CDP-ethanolamine(1-) + H+ => 1-alkyl 2-acylglycerol 3-phosphoethanolamine + CMP + H2O | cytosol | - | ECEC1866_RS00945 or WP_000964134.1 | -
S-Adenosyl-L-Methionine:Ethanolamine-Phosphate N-Methyltransferase | S-Adenosyl-L-methionine + O-phosphonatoethanaminium(1-) <=> N-methylethanolaminium phosphate(1-) + S-Adenosyl-L-homocysteine + H+ | cytosol | 2.1.1.103 | WP_000139117.1 | -
CTP:N-methylethanolamine-phosphate cytidylyltransferase | N-methylethanolaminium phosphate(1-) + CTP + H+ <=> CDP-N-methylethanolamine + Diphosphate | cytosol | - | ECEC1866_RS09620 or WP_000246158.1 | -

Subsystem: Glycerophospholipid metabolism